EMBL GEMs Bacillus indicus DSM 16189: Glyoxylate and dicarboxylate metabolism
Organism: Bacillus indicus DSM 16189
4 reactions and 7 genes.
The model file names no subsystems; reactions are grouped by the subsystem or pathway that their identifiers have in BiGG, VMH, KEGG or MetaCyc, so a group may be only a fragment of its pathway.

reaction | equation | compartment | EC | gene rule | PMID
Glycolate oxidase | Glycolate + O2 => Glyoxylate + Hydrogen peroxide | cytosol | 1.1.3.15 | WP_029565320.1 or (WP_029565319.1 and WP_029565735.1 and WP_029565737.1) | -
Glyoxylate oxidase | Glyoxylate + H2O + Nicotinamide adenine dinucleotide => 2 H+ + Nicotinamide adenine dinucleotide - reduced + Oxalate | cytosol | - | WP_029566351.1 or WP_029567127.1 | -
Serine-glyoxilate aminotransferase | Glyoxylate + L-Serine <=> Glycine + Hydroxypyruvate | cytosol | 2.6.1.45 | - | -
Glycine oxidase | Glycine + H2O + O2 => Glyoxylate + Hydrogen peroxide + Ammonium | cytosol | 1.4.3.19, 1.4.3.3 | WP_029565149.1 | -